Pyruvate metabolism in Actinomyces naeslundii
Subsystem of 1655.52 (emmamglass/PATHGENN), a genome-scale metabolic model of Actinomyces naeslundii. It holds 9 reactions and 21 genes.
The model file names no subsystems; reactions are grouped by the subsystem or pathway that their identifiers have in BiGG, VMH, KEGG or MetaCyc, so a group may be only a fragment of its pathway.
Identifiers like pfla:Pflav_026870 are KEGG genes, often of other species, which seem to stand in for this genome's matching genes.

reaction | equation | compartment | EC | gene rule | PMID
rxn38132_c: (R)-S-Lactoylglutathione methylglyoxal-lyase (isomerizing) | (R)-S-Lactoylglutathione <=> GSH + 2-Oxopropanal | cytosol | 4.4.1.5 | pfla:Pflav_026870 or rtn:A6122_0786 or bacw:QR42_02240 or psuu:Psuf_044840 or bme:BMEI0164 or age:AA314_07099 or ane:AN27039_0036 | -
rxn33079_c: Glyoxalase Ii | H2O + (R)-S-Lactoylglutathione <=> D-Lactate + GSH + H+ | cytosol | 3.1.2.6 | haxi:HAALTHF_35130n or aos:AXE84_10665 | -
rxn32303_c: Phosphoenolpyruvate Carboxykinase (Pyrophosphate) | Oxaloacetate + PPi <=> Phosphate + CO2 + Phosphoenolpyruvate | cytosol | 4.1.1.38 | avc:NCTC10951_02266 | -
rxn01667_c: NTP:pyruvate O2-phosphotransferase | NTP + Pyruvate <=> NDP + Phosphoenolpyruvate + H+ | cytosol | 2.7.1.40 | aos:AXE84_11420 or mlp:MLM_2537 | -
rxn34196_c: Acylphosphatase | H2O + Acetylphosphate => Phosphate + Acetate + H+ | cytosol | 3.6.1.7 | ane:AN27039_0105 | -
rxn37872_c: 'malic' enzyme | L-Malate + NAD <=> NADH + CO2 + Pyruvate | cytosol | 1.1.1.38, 1.1.1.39 | ane:AN27039_0010 or aos:AXE84_00935 or avc:NCTC10951_00236 | -
rxn34258_c: Pyruvate Formate Lyase | CoA + Pyruvate <=> Acetyl-CoA + Formate | cytosol | 2.3.1.54 | aos:AXE84_10490 or ane:AN27039_2515 or aos:AXE84_10485 | -
rxn20655_c: Ppdk | ATP + Phosphate + Pyruvate => PPi + AMP + Phosphoenolpyruvate + 2 H+ | cytosol | 2.7.9.1 | ane:AN27039_1538 | -
rxn35452_c: L-Lactate Dehydrogenase (Ferricytochrome) | 2 Cytochrome c3+ + L-Lactate <=> Pyruvate + 2 H+ + 2 Cytochrome c2+ | cytosol | 1.1.2.3 | ane:AN27039_0401 | -

Genes: aos:AXE84_10490, ane:AN27039_2515, aos:AXE84_10485, pfla:Pflav_026870, rtn:A6122_0786, bacw:QR42_02240, psuu:Psuf_044840, bme:BMEI0164, age:AA314_07099, ane:AN27039_0036, aos:AXE84_11420, mlp:MLM_2537, avc:NCTC10951_02266, haxi:HAALTHF_35130n, aos:AXE84_10665, ane:AN27039_0105, ane:AN27039_0010, aos:AXE84_00935, avc:NCTC10951_00236, ane:AN27039_1538, ane:AN27039_0401